One subsystem of EMBL GEMs Lactobacillus rogosae ATCC 27753, a genome-scale metabolic model of Lactobacillus rogosae ATCC 27753: 22 reactions and 18 genes.
The model file names no subsystems; reactions are grouped by the subsystem or pathway that their identifiers have in BiGG, VMH, KEGG or MetaCyc, so a group may be only a fragment of its pathway.

1. Acetylornithine transaminase, EC 2.6.1.11
   N2-Acetyl-L-ornithine + 2-Oxoglutarate <-> N-Acetyl-L-glutamate 5-semialdehyde + L-Glutamate  (cytosol)
   Genes: WP_022502240.1 or WP_090139437.1

2. N-acetyl-g-glutamyl-phosphate reductase, EC 1.2.1.38
   N-Acetyl-L-glutamate 5-semialdehyde + NADP+ + Phosphate <-> N-Acetyl-L-glutamyl 5-phosphate + H+ + NADPH  (cytosol)
   Genes: WP_055306703.1

3. N-acetylornithine deacetylase
   N-Acetyl-L-glutamate 5-semialdehyde + H2O -> Acetate + L-Glutamate 5-semialdehyde  (cytosol)

4. L-glutamate 5-semialdehyde dehydratase (spontaneous)
   L-Glutamate 5-semialdehyde -> 1-Pyrroline-5-carboxylate + H+ + H2O  (cytosol)
   Genes: none (spontaneous)

5. Pyrroline-5-carboxylate reductase, EC 1.5.1.2
   1-Pyrroline-5-carboxylate + 2 H+ + NADPH -> NADP+ + L-Proline  (cytosol)
   Genes: WP_090140590.1

6. Pyrroline-5-carboxylate reductase(nadh), EC 1.5.99.8
   1-Pyrroline-5-carboxylate + 2 H+ + NADH -> NAD+ + L-Proline  (cytosol)
   Genes: WP_090140590.1

7. N-acetylglutamate synthase, EC 2.3.1.1
   Acetyl-CoA + L-Glutamate -> N-Acetyl-L-glutamate + CoA + H+  (cytosol)
   Genes: WP_090140109.1

8. Acetylglutamate kinase, EC 2.7.2.8
   N-Acetyl-L-glutamate + ATP -> N-Acetyl-L-glutamyl 5-phosphate + ADP  (cytosol)
   Genes: WP_022502241.1

9. Glutamate 5-kinase, EC 2.7.2.11
   ATP + L-Glutamate -> ADP + L-Glutamate 5-phosphate  (cytosol)
   Genes: WP_022501799.1

10. Glutamate-5-semialdehyde dehydrogenase, EC 1.2.1.41
   L-Glutamate 5-phosphate + H+ + NADPH -> L-Glutamate 5-semialdehyde + NADP+ + Phosphate  (cytosol)
   Genes: WP_055174691.1

11. Adenosylmethionine decarboxylase, EC 4.1.1.50
   S-Adenosyl-L-methionine + H+ -> S-Adenosylmethioninamine + CO2  (cytosol)

12. Spermidine synthase, EC 2.5.1.16
   S-Adenosylmethioninamine + Putrescine -> 5-Methylthioadenosine + H+ + Spermidine  (cytosol)
   Genes: WP_055174093.1

13. Methylthioadenosine nucleosidase, EC 3.2.2.9
   5-Methylthioadenosine + H2O -> 5-Methylthio-D-ribose + Adenine  (cytosol)
   Genes: WP_055306916.1

14. Carbamoyl-phosphate synthase (glutamine-hydrolysing), EC 6.3.5.5
   2 ATP + L-Glutamine + H2O + Bicarbonate -> 2 ADP + Carbamoyl phosphate + L-Glutamate + 2 H+ + Phosphate  (cytosol)
   Genes: WP_022205620.1 and WP_055174057.1

15. Ornithine carbamoyltransferase, EC 2.1.3.3
   Carbamoyl phosphate + Ornithine <-> L-Citrulline + H+ + Phosphate  (cytosol)
   Genes: WP_090140793.1

16. Argininosuccinate synthase, EC 6.3.4.5
   L-Aspartate + ATP + L-Citrulline -> AMP + N(omega)-(L-Arginino)succinate + H+ + Diphosphate  (cytosol)
   Genes: WP_022502244.1

17. Argininosuccinate lyase, EC 4.3.2.1
   N(omega)-(L-Arginino)succinate <-> L-Arginine + Fumarate  (cytosol)
   Genes: WP_055307157.1

18. Arginine decarboxylase, EC 4.1.1.19
   L-Arginine + H+ -> Agmatine + CO2  (cytosol)
   Genes: WP_090139960.1 or WP_090140931.1

19. Agmatinase, EC 3.5.3.11
   Agmatine + H2O -> Putrescine + Urea  (cytosol)

20. Putrescine Transaminase, EC 2.6.1.82
   2-Oxoglutarate + Putrescine -> 4-Aminobutanal + L-Glutamate  (cytosol)
   Genes: WP_090140769.1

21. Ornithine Decarboxylase, EC 4.1.1.17
   H+ + Ornithine -> CO2 + Putrescine  (cytosol)
   Genes: WP_090139960.1 or WP_090140931.1

22. Ornithine transaminase, EC 2.6.1.13
   2-Oxoglutarate + Ornithine -> L-Glutamate + L-Glutamate 5-semialdehyde  (cytosol)
   Genes: WP_022502240.1 or WP_090140769.1

Subsystem: Arginine and proline metabolism